A KEGG organism pathway
Organism: Streptomyces sp. 4F (Prokaryotes > Bacteria > Actinomycetota > Streptomyces)
The steps and any description are KEGG's general ones. This genome's genes are matched to them by orthology.

Reaction sequence 1
1) L-Ornithine <=> L-Glutamate 5-semialdehyde. L-Ornithine + 2-Oxoglutarate <=> L-Glutamate 5-semialdehyde + L-Glutamate (R00667, EC 2.6.1.13). Catalysed by ornithine--oxo-acid transaminase: rocD (ASR50_05920), ASR50_30500.
2) L-Glutamate 5-semialdehyde <=> (S)-1-Pyrroline-5-carboxylate. L-Glutamate 5-semialdehyde <=> (S)-1-Pyrroline-5-carboxylate + H2O (R03314). Non-enzymatic.
3) (S)-1-Pyrroline-5-carboxylate <=> L-Proline. L-Proline + NAD+ <=> (S)-1-Pyrroline-5-carboxylate + NADH + H+ (R01248, EC 1.5.1.2). Catalysed by pyrroline-5-carboxylate reductase: ASR50_14610. Alternatively: L-Proline + NADP+ <=> (S)-1-Pyrroline-5-carboxylate + NADPH + H+ (R01251, EC 1.5.1.2). Catalysed by pyrroline-5-carboxylate reductase: ASR50_14610.
4) L-Proline => (S)-1-Pyrroline-5-carboxylate. L-Proline + Quinone <=> (S)-1-Pyrroline-5-carboxylate + Hydroquinone (R01253, EC 1.5.5.2). Catalysed by proline dehydrogenase: ASR50_25000.

Reaction sequence 2
1) L-Glutamate => L-Glutamyl 5-phosphate. ATP + L-Glutamate <=> ADP + L-Glutamyl 5-phosphate (R00239, EC 2.7.2.11). Catalysed by glutamate 5-kinase: ASR50_12480.
2) L-Glutamyl 5-phosphate => L-Glutamate 5-semialdehyde. L-Glutamate 5-semialdehyde + Orthophosphate + NADP+ <=> L-Glutamyl 5-phosphate + NADPH + H+ (R03313, EC 1.2.1.41). Catalysed by glutamate-5-semialdehyde dehydrogenase: ASR50_12470.
3) L-Glutamate 5-semialdehyde <=> (S)-1-Pyrroline-5-carboxylate. L-Glutamate 5-semialdehyde <=> (S)-1-Pyrroline-5-carboxylate + H2O (R03314). Non-enzymatic.
4) (S)-1-Pyrroline-5-carboxylate <=> L-Proline. Reaction R01251 (ASR50_14610), as in step 3 of reaction sequence 1.

Further reactions
L-Arginine => Agmatine. L-Arginine <=> Agmatine + CO2 (R00566, EC 4.1.1.19). Catalysed by arginine decarboxylase: ASR50_04315.
N4-Acetylaminobutanal => 4-Acetamidobutanoate. N4-Acetylaminobutanal + NAD+ + H2O <=> 4-Acetamidobutanoate + NADH + H+ (R05050, EC 1.2.1.3). Catalysed by aldehyde dehydrogenase (NAD+): ASR50_08170, ASR50_14955, ASR50_22520.
L-Glutamate 5-semialdehyde => L-Glutamate. L-Glutamate 5-semialdehyde + NADP+ + H2O <=> L-Glutamate + NADPH + H+ (R13148, EC 1.2.1.88). Catalysed by 1-pyrroline-5-carboxylate dehydrogenase: ASR50_25005.
L-Arginine => L-Ornithine. L-Arginine + 2 H2O <=> L-Ornithine + CO2 + 2 Ammonia (R13308, EC 3.5.3.27). Catalysed by arginine dihydrolase: ASR50_05915.
4-Guanidinobutanamide => 4-Guanidinobutanoate. 4-Guanidinobutanamide + H2O <=> 4-Guanidinobutanoate + Ammonia (R03180, EC 3.5.1.4). Catalysed by amidase: ASR50_05530, ASR50_21045, ASR50_23230.
Agmatine => N-Carbamoylputrescine. Agmatine + H2O <=> N-Carbamoylputrescine + Ammonia (R01416, EC 3.5.3.12). Catalysed by agmatine deiminase: ASR50_25035.
4-Aminobutyraldehyde => 4-Aminobutanoate. 4-Aminobutyraldehyde + NADP+ + H2O <=> 4-Aminobutanoate + NADPH + H+ (R01986, EC 1.2.1.3). Catalysed by aldehyde dehydrogenase (NAD+): ASR50_08170, ASR50_14955, ASR50_22520.
4-Aminobutyraldehyde => 4-Aminobutanoate. 4-Aminobutyraldehyde + NAD+ + H2O <=> 4-Aminobutanoate + NADH + H+ (R02549, EC 1.2.1.3). Catalysed by aldehyde dehydrogenase (NAD+): ASR50_08170, ASR50_14955, ASR50_22520.
Creatinine => N-Methylhydantoin. Creatinine + H2O <=> N-Methylhydantoin + Ammonia (R02922, EC 3.5.4.21). Catalysed by cytosine/creatinine deaminase: ASR50_21195; cytosine/creatinine deaminase: ASR50_20575.
L-Glutamate 5-semialdehyde => L-Glutamate. L-Glutamate 5-semialdehyde + NAD+ + H2O <=> L-Glutamate + NADH + H+ (R00245, EC 1.2.1.88). Catalysed by 1-pyrroline-5-carboxylate dehydrogenase: ASR50_25005.
(S)-1-Pyrroline-5-carboxylate => L-Glutamate. (S)-1-Pyrroline-5-carboxylate + NAD+ + 2 H2O <=> L-Glutamate + NADH + H+ (R00707, EC 1.2.1.88). Catalysed by 1-pyrroline-5-carboxylate dehydrogenase: ASR50_25005.
L-1-Pyrroline-3-hydroxy-5-carboxylate => Hydroxyproline. Hydroxyproline + NAD+ <=> L-1-Pyrroline-3-hydroxy-5-carboxylate + NADH + H+ (R03291, EC 1.5.1.2). Catalysed by pyrroline-5-carboxylate reductase: ASR50_14610.
L-1-Pyrroline-3-hydroxy-5-carboxylate => Hydroxyproline. Hydroxyproline + NADP+ <=> L-1-Pyrroline-3-hydroxy-5-carboxylate + NADPH + H+ (R03293, EC 1.5.1.2). Catalysed by pyrroline-5-carboxylate reductase: ASR50_14610.
L-4-Hydroxyglutamate semialdehyde => L-erythro-4-Hydroxyglutamate. L-erythro-4-Hydroxyglutamate + NADH + H+ <=> L-4-Hydroxyglutamate semialdehyde + NAD+ + H2O (R05051, EC 1.2.1.88). Catalysed by 1-pyrroline-5-carboxylate dehydrogenase: ASR50_25005.
L-erythro-4-Hydroxyglutamate => (4R)-4-Hydroxy-2-oxoglutarate. L-erythro-4-Hydroxyglutamate + 2-Oxoglutarate <=> (4R)-4-Hydroxy-2-oxoglutarate + L-Glutamate (R05052, EC 2.6.1.1). Catalysed by aspartate aminotransferase: ASR50_21240.
L-1-Pyrroline-3-hydroxy-5-carboxylate => L-erythro-4-Hydroxyglutamate. L-1-Pyrroline-3-hydroxy-5-carboxylate + NAD+ + 2 H2O <=> L-erythro-4-Hydroxyglutamate + NADH + H+ (R04444, EC 1.2.1.88). Catalysed by 1-pyrroline-5-carboxylate dehydrogenase: ASR50_25005.
L-1-Pyrroline-3-hydroxy-5-carboxylate => L-erythro-4-Hydroxyglutamate. L-1-Pyrroline-3-hydroxy-5-carboxylate + NADP+ + 2 H2O <=> L-erythro-4-Hydroxyglutamate + NADPH + H+ (R04445, EC 1.2.1.88). Catalysed by 1-pyrroline-5-carboxylate dehydrogenase: ASR50_25005.
L-Proline <=> D-Proline (R01255, EC 5.1.1.4). Catalysed by proline racemase: ASR50_30065.
D-Proline => 1-Pyrroline-2-carboxylate. D-Proline + Oxygen <=> 1-Pyrroline-2-carboxylate + Hydrogen peroxide (R02894, EC 1.4.3.3). Catalysed by D-amino-acid oxidase: ASR50_30365.
Peptide => L-Proline. Peptide + H2O <=> L-Proline + Peptide (R00135, EC 3.4.11.5). Catalysed by proline iminopeptidase: ASR50_09710, ASR50_28100.

Other genes on the map
ASR50_13450: agmatinase [K25365; EC 3.5.3.7, 3.5.3.10]

Name of this pathway: Arginine and proline metabolism - Streptomyces sp. 4F
KEGG pathway strf00330
Class: Metabolism > Amino acid metabolism

Modules complete in this genome
Proline biosynthesis, glutamate => proline (M00015)
Proline degradation, proline => glutamate (M00970)
Proline metabolism (M00972)
